One subsystem of 1622075.0 (lanl/friendlyNets), a genome-scale metabolic model of Olsenella massiliensis: 6 reactions and 7 genes.
The model file names no subsystems; reactions are grouped by the subsystem or pathway that their identifiers have in BiGG, VMH, KEGG or MetaCyc, so a group may be only a fragment of its pathway.

1. ATP:alpha-D-glucose-1-phosphate adenylyltransferase, EC 2.7.7.27
   ATP + Glucose-1-phosphate → ADPglucose + PPi  (cytosol)
   Genes: WP_058270768.1 and WP_058270767.1

2. Maltose:phosphate 1-beta-D-glucosyltransferase, EC 2.4.1.8
   Phosphate + Maltose ⇌ beta-D-Glucose 1-phosphate + D-Glucose  (cytosol)
   Genes: WP_058270769.1 or WP_058270108.1

3. Amylomaltase (maltotetraose), EC 2.4.1.25, 2.4.1.8, 3.2.1.20
   Maltose + Maltotetraose ⇌ D-Glucose + Maltopentaose  (cytosol)
   Genes: WP_058270765.1 or WP_058270067.1

4. Amylomaltase (maltopentaose), EC 2.4.1.25, 2.4.1.8, 3.2.1.20
   Maltose + Maltopentaose ⇌ Maltohexaose + D-Glucose  (cytosol)
   Genes: WP_058270765.1 or WP_058270067.1

5. Amylomaltase (maltotriose), EC 2.4.1.25, 2.4.1.8, 3.2.1.20
   Amylotriose + Maltose ⇌ D-Glucose + Maltotetraose  (cytosol)
   Genes: WP_058270765.1 or WP_058270067.1

6. beta-D-Glucose 1-phosphate 1,6-phosphomutase, EC 5.4.2.6
   beta-D-Glucose 1-phosphate ⇌ beta-D-Glucose 6-phosphate  (cytosol)
   Genes: WP_058270234.1

Subsystem: Starch and sucrose metabolism